# Sesquiterpenoid and triterpenoid biosynthesis - Lysinibacillus sp. SGAir0095
KEGG pathway lyg00909
Organism: Lysinibacillus sp. SGAir0095 (Prokaryotes > Bacteria > Bacilli > Lysinibacillus)
The steps and any description are KEGG's general ones. This genome's genes are matched to them by orthology.
Class: Metabolism > Metabolism of terpenoids and polyketides

[Reactions]
- trans,trans-Farnesyl diphosphate => Presqualene diphosphate. 2 trans,trans-Farnesyl diphosphate <=> Diphosphate + Presqualene diphosphate (R00702, EC 2.5.1.21). Catalysed by farnesyl-diphosphate farnesyltransferase: C1N55_08600.
- Presqualene diphosphate => Squalene. Presqualene diphosphate + NADPH + H+ <=> Diphosphate + Squalene + NADP+ (R02872, EC 2.5.1.21). Catalysed by farnesyl-diphosphate farnesyltransferase: C1N55_08600.
